Anthocyanin biosynthesis in Lactiplantibacillus plantarum
Subsystem of Lactobacillus plantarum strain RI-422 (Tjmoutinho/Lactobacillus), a genome-scale metabolic model of Lactiplantibacillus plantarum. It holds 6 reactions and 1 gene.
The model file names no subsystems; reactions are grouped by the subsystem or pathway that their identifiers have in BiGG, VMH, KEGG or MetaCyc, so a group may be only a fragment of its pathway.

1. hydroxycinnamoyl-CoA:anthocyanidin 3,5-diglucoside 5-O-glucoside-6'''-O-hydroxycinnamoyltransferase, EC 2.3.1.153
   4-Coumaroyl-CoA + Pelargonin ⇌ CoA + Pelargonidin 3-O-beta-D-glucoside 5-O-(6-coumaroyl-beta-D-glucoside)  (cytosol)
   Genes: 1590_._365_._peg_._1659

2. hydroxycinnamoyl-CoA:anthocyanidin 3,5-diglucoside 5-O-glucoside-6'''-O-hydroxycinnamoyltransferase, EC 2.3.1.153
   Caffeoyl-CoA + Cyanin ⇌ CoA + Cyanidin 3-glucoside 5-caffeoylglucoside  (cytosol)
   Genes: 1590_._365_._peg_._1659

3. hydroxycinnamoyl-CoA:anthocyanidin 3,5-diglucoside 5-O-glucoside-6'''-O-hydroxycinnamoyltransferase, EC 2.3.1.153
   Caffeoyl-CoA + Delphin ⇌ CoA + Delphinidin 3-glucoside 5-caffoyl-glucoside  (cytosol)
   Genes: 1590_._365_._peg_._1659

4. hydroxycinnamoyl-CoA:anthocyanidin 3,5-diglucoside 5-O-glucoside-6'''-O-hydroxycinnamoyltransferase, EC 2.3.1.153
   4-Coumaroyl-CoA + Delphin ⇌ CoA + Delphinidin 3-O-beta-D-glucoside 5-O-(6-coumaroyl-beta-D-glucoside)  (cytosol)
   Genes: 1590_._365_._peg_._1659

5. hydroxycinnamoyl-CoA:anthocyanidin 3,5-diglucoside 5-O-glucoside-6'''-O-hydroxycinnamoyltransferase, EC 2.3.1.153
   Caffeoyl-CoA + Pelargonin ⇌ CoA + Pelargonidin 3-glucoside 5-caffeoylglucoside  (cytosol)
   Genes: 1590_._365_._peg_._1659

6. hydroxycinnamoyl-CoA:anthocyanidin 3,5-diglucoside 5-O-glucoside-6'''-O-hydroxycinnamoyltransferase, EC 2.3.1.153
   4-Coumaroyl-CoA + Cyanin ⇌ CoA + Cyanidin 3-O-beta-D-glucoside 5-O-(6-coumaroyl-beta-D-glucoside)  (cytosol)
   Genes: 1590_._365_._peg_._1659